BiGGr 562_63041: Nucleotide Metabolism
Organism: Escherichia coli (genome 562.63041)
9 reactions and 9 genes.
The model file names no subsystems; reactions are grouped by the subsystem or pathway that their identifiers have in BiGG, VMH, KEGG or MetaCyc, so a group may be only a fragment of its pathway.

1. cytidine kinase (GTP)
   cytidine + GTP(4-) -> cytidine 5'-monophosphate(2-) + GDP(3-) + hydron  (cytosol)
   Genes: AOPENELP_01699

2. deoxyuridine phosphorylase
   2'-deoxyuridine + hydrogenphosphate <-> 2-deoxy-alpha-D-ribose 1-phosphate(2-) + uracil  (cytosol)
   Genes: AOPENELP_03747 or AOPENELP_03745

3. purine-nucleoside phosphorylase (Deoxyadenosine)
   2'-deoxyadenosine + hydrogenphosphate <-> 2-deoxy-alpha-D-ribose 1-phosphate(2-) + adenine  (cytosol)
   Genes: AOPENELP_03745

4. uridine kinase (ATP:Uridine)
   ATP(4-) + uridine -> ADP(3-) + hydron + uridine 5'-monophosphate(2-)  (cytosol)
   Genes: AOPENELP_01699

5. Nucleoside triphosphate pyrophosphorylase (gtp)
   GTP(4-) + water -> guanosine 5'-monophosphate(2-) + hydron + diphosphate(3-)  (cytosol)
   Genes: AOPENELP_03629 or AOPENELP_01018

6. ADPribose diphosphatase
   ADP-D-ribose(2-) + water -> adenosine 5'-monophosphate(2-) + 2 hydron + D-ribofuranose 5-phosphate(2-)  (cytosol)
   Genes: AOPENELP_00350 or AOPENELP_00736

7. Nucleoside triphosphate pyrophosphorylase (itp)
   water + ITP(4-) -> hydron + IMP(2-) + diphosphate(3-)  (cytosol)
   Genes: AOPENELP_00819

8. Nucleoside triphosphate pyrophosphorylase (xtp)
   water + XTP(4-) -> hydron + diphosphate(3-) + 5'-xanthylate(2-)  (cytosol)
   Genes: AOPENELP_00819

9. pyridoxamine kinase
   ATP(4-) + pyridoxaminium(1+) -> ADP(3-) + hydron + pyridoxamine 5'-phosphate(1-)  (cytosol)
   Genes: AOPENELP_01355